Cardiolipin Biosynthesis CL(18:0/22:5(4Z,7Z,10Z,13Z,16Z)/20:3(11Z,14Z,17Z)/16:1(9Z)) (SMP0651291)

Organism: Rattus norvegicus
Category: Metabolite Pathway / Metabolic

Description:
Cardiolipin (CL) is an important component of the inner mitochondrial membrane where it constitutes about 20% of the total lipid composition. It is essential for the optimal function of numerous enzymes that are involved in mitochondrial energy metabolism (Wikipedia). Cardiolipin biosynthesis occurs mainly in the mitochondria, but there also exists an alternative synthesis route for CDP-diacylglycerol that takes place in the endoplasmic reticulum. This second route may supplement this pathway. All membrane-localized enzymes are coloured dark green in the image. First, dihydroxyacetone phosphate (or glycerone phosphate) from glycolysis is used by the cytosolic enzyme glycerol-3-phosphate dehydrogenase [NAD(+)] to synthesize sn-glycerol 3-phosphate. Second, the mitochondrial outer membrane enzyme glycerol-3-phosphate acyltransferase esterifies an acyl-group to the sn-1 position of sn-glycerol 3-phosphate to form 1-acyl-sn-glycerol 3-phosphate (lysophosphatidic acid or LPA). Third, the enzyme 1-acyl-sn-glycerol-3-phosphate acyltransferase converts LPA into phosphatidic acid (PA or 1,2-diacyl-sn-glycerol 3-phosphate) by esterifying an acyl-group to the sn-2 position of the glycerol backbone. PA is then transferred to the inner mitochondrial membrane to continue cardiolipin synthesis. Fourth, magnesium-dependent phosphatidate cytidylyltransferase catalyzes the conversion of PA into CDP-diacylglycerol. Fifth, CDP-diacylglycerol--glycerol-3-phosphate 3-phosphatidyltransferase synthesizes phosphatidylglycerophosphate (PGP). Sixth, phosphatidylglycerophosphatase and protein-tyrosine phosphatase dephosphorylates PGP to form phosphatidylglycerol (PG). Last, cardiolipin synthase catalyzes the synthesis of cardiolipin by transferring a phosphatidyl group from a second CDP-diacylglycerol to PG. It requires a divalent metal cation cofactor.

References:
PMID 15057822, PMID 22673903, PMID 15489334, PMID 15632090